Cardiolipin Biosynthesis CL(8:0/15:0/22:0/22:0) (SMP0231781)

Organism: Homo sapiens
Category: Metabolite Pathway / Metabolic

Summary
Cardiolipin (CL) is an important component of the inner mitochondrial membrane where it constitutes about 20% of the total lipid composition. It is essential for the optimal function of numerous enzymes that are involved in mitochondrial energy metabolism (Wikipedia). Cardiolipin biosynthesis occurs mainly in the mitochondria, but there also exists an alternative synthesis route for CDP-diacylglycerol that takes place in the endoplasmic reticulum. This second route may supplement this pathway. All membrane-localized enzymes are coloured dark green in the image. First, dihydroxyacetone phosphate (or glycerone phosphate) from glycolysis is used by the cytosolic enzyme glycerol-3-phosphate dehydrogenase [NAD(+)] to synthesize sn-glycerol 3-phosphate. Second, the mitochondrial outer membrane enzyme glycerol-3-phosphate acyltransferase esterifies an acyl-group to the sn-1 position of sn-glycerol 3-phosphate to form 1-acyl-sn-glycerol 3-phosphate (lysophosphatidic acid or LPA). Third, the enzyme 1-acyl-sn-glycerol-3-phosphate acyltransferase converts LPA into phosphatidic acid (PA or 1,2-diacyl-sn-glycerol 3-phosphate) by esterifying an acyl-group to the sn-2 position of the glycerol backbone. PA is then transferred to the inner mitochondrial membrane to continue cardiolipin synthesis. Fourth, magnesium-dependent phosphatidate cytidylyltransferase catalyzes the conversion of PA into CDP-diacylglycerol. Fifth, CDP-diacylglycerol--glycerol-3-phosphate 3-phosphatidyltransferase synthesizes phosphatidylglycerophosphate (PGP). Sixth, phosphatidylglycerophosphatase and protein-tyrosine phosphatase dephosphorylates PGP to form phosphatidylglycerol (PG). Last, cardiolipin synthase catalyzes the synthesis of cardiolipin by transferring a phosphatidyl group from a second CDP-diacylglycerol to PG. It requires a divalent metal cation cofactor.

Reactions among these elements
1. Dihydroxyacetone phosphate + NADH => Glycerol 3-phosphate + NAD; catalyst: Glycerol-3-phosphate dehydrogenase [NAD(+)], cytoplasmic (GPD1)
2. Octanoyl-CoA + Glycerol 3-phosphate => Coenzyme A + LysoPA(8:0/0:0); catalyst: Glycerol-3-phosphate acyltransferase (GPAM)
3. LysoPA(8:0/0:0) + Pentadecanoyl-CoA => Coenzyme A + PA(8:0/15:0); catalyst: 1-Acyl-sn-glycerol-3-phosphate acyltransferase epsilon

Proteins
Glycerol-3-phosphate dehydrogenase [NAD(+)], cytoplasmic (GPD1, P21695); 1-Acyl-sn-glycerol-3-phosphate acyltransferase epsilon (AGPAT5, Q9NUQ2); Phosphatidate cytidylyltransferase 2 (CDS2, O95674); CDP-diacylglycerol--glycerol-3-phosphate 3-phosphatidyltransferase, mitochondrial (PGS1, Q32NB8); Phosphatidylglycerophosphatase and protein-tyrosine phosphatase 1 (PTPMT1, Q8WUK0); Cardiolipin synthase (CRLS1, Q9UJA2); Glycerol-3-phosphate acyltransferase

Genes in the diagram
GPAM

Metabolites
CDP-DG(22:0/22:0); Coenzyme A; Cytidine monophosphate; Cytidine triphosphate; Dihydroxyacetone phosphate; Glycerol 3-phosphate; Hydrogen Ion; LysoPA(8:0/0:0); NAD; NADH; Octanoyl-CoA; PA(8:0/15:0); Pentadecanoyl-CoA; PG(16:0/16:0); Phosphate; Pyrophosphate; Water

References
PMID 16678169, PMID 21173190, PMID 22409430, PMID 18238778, PMID 24549054, PMID 7772607, PMID 14702039, PMID 17974005